Model Exported from COBRA Toolbox (hongzhonglu/yeast_GEM_multi_omics_analysis): Transport [c, erm]
Organism: Saccharomyces cerevisiae S288C
72 reactions and 3 genes.

1. laurate transport, cytoplasm-ER membrane (r_3508)
   laurate (s_1065) <=> laurate (s_2832)  (cytoplasm)

2. myristate transport, cytoplasm-ER membrane (r_3509)
   myristate (s_1161) <=> myristate (s_2835)  (cytoplasm)

3. palmitate transport, cytoplasm-ER membrane (r_3510)
   palmitate (s_1286) <=> palmitate (s_2836)  (cytoplasm)

4. palmitoleate transport, cytoplasm-ER membrane (r_3511)
   palmitoleate (s_1293) <=> palmitoleate (s_2837)  (cytoplasm)

5. stearate transport, cytoplasm-ER membrane (r_3512)
   stearate (s_1449) <=> stearate (s_2838)  (cytoplasm)

6. oleate transport, cytoplasm-ER membrane (r_3513)
   oleate (s_1260) <=> oleate (s_2839)  (cytoplasm)

7. malonyl-CoA transport, cytoplasm-ER membrane (r_3514)
   malonyl-CoA (s_1101) <=> malonyl-CoA (s_2782)  (cytoplasm)

8. lauroyl-CoA transport, cytoplasm-ER membrane (r_3515)
   lauroyl-CoA (s_1073) <=> lauroyl-CoA (s_2781)  (cytoplasm)

9. myristoyl-CoA transport, cytoplasm-ER membrane (r_3516)
   myristoyl-CoA (s_1176) <=> myristoyl-CoA (s_2787)  (cytoplasm)

10. palmitoyl-CoA transport, cytoplasm-ER membrane (r_3517)
   palmitoyl-CoA (s_1302) <=> palmitoyl-CoA (s_2789)  (cytoplasm)

11. palmitoleoyl-CoA transport, cytoplasm-ER membrane (r_3518)
   palmitoleoyl-CoA(4-) (s_2877) <=> palmitoleoyl-CoA(4-) (s_2819)  (cytoplasm)

12. stearoyl-CoA transport, cytoplasm-ER membrane (r_3519)
   stearoyl-CoA (s_1454) <=> stearoyl-CoA (s_2791)  (cytoplasm)

13. oleoyl-CoA transport, cytoplasm-ER membrane (r_3520)
   oleoyl-CoA (s_1262) <=> oleoyl-CoA (s_2821)  (cytoplasm)

14. icosanoyl-CoA transport, cytoplasm-ER membrane (r_3521)
   icosanoyl-CoA (s_2878) <=> icosanoyl-CoA (s_2793)  (cytoplasm)

15. docosanoyl-CoA transport, cytoplasm-ER membrane (r_3522)
   docosanoyl-CoA (s_2880) <=> docosanoyl-CoA (s_2795)  (cytoplasm)

16. tetracosanoyl-CoA transport, cytoplasm-ER membrane (r_3523)
   tetracosanoyl-CoA (s_1479) <=> tetracosanoyl-CoA (s_2797)  (cytoplasm)

17. hexacosanoyl-CoA transport, cytoplasm-ER membrane (r_3524)
   hexacosanoyl-CoA (s_0816) <=> hexacosanoyl-CoA (s_2816)  (cytoplasm)

18. H+ transport, cytoplasm-ER membrane (r_3525)
   H+ (s_0794) <=> H+ (s_2783)  (cytoplasm)

19. H2O transport, cytoplasm-ER membrane (r_3526)
   H2O (s_0803) <=> H2O (s_2808)  (cytoplasm)
   Genes: AQY2 or AQY1

20. CO2 transport, cytoplasm-ER membrane (r_3527)
   CO2 (s_0456) <=> CO2 (s_2784)  (cytoplasm)

21. coenzyme A transport, cytoplasm-ER membrane (r_3528)
   CoA (s_0529) <=> CoA (s_2785)  (cytoplasm)

22. NADPH transport, cytoplasm-ER membrane (r_3529)
   NADPH (s_1212) <=> NADPH (s_2799)  (cytoplasm)

23. NADP(+) transport, cytoplasm-ER membrane (r_3530)
   NADP(+) (s_1207) <=> NADP(+) (s_2800)  (cytoplasm)

24. O2 transport, cytoplasm-ER membrane (r_3531)
   oxygen (s_1275) <=> oxygen (s_2817)  (cytoplasm)

25. NADH transport, cytoplasm-ER membrane (r_3532)
   NADH (s_1203) <=> NADH (s_2818)  (cytoplasm)

26. NAD transport, cytoplasm-ER membrane (r_3533)
   NAD (s_1198) <=> NAD (s_2820)  (cytoplasm)

27. glycerol 3-phosphate transport, cytoplasm-ER membrane (r_3534)
   glycerol 3-phosphate (s_0767) <=> glycerol 3-phosphate (s_2934)  (cytoplasm)

28. dihydroxyacetone phosphate transport, cytoplasm-ER membrane (r_3535)
   dihydroxyacetone phosphate (s_0629) <=> dihydroxyacetone phosphate (s_2939)  (cytoplasm)

29. diphosphate transport, cytoplasm-ER membrane (r_3536)
   diphosphate (s_0633) <=> diphosphate (s_2834)  (cytoplasm)

30. phosphate transport, cytoplasm-ER membrane (r_3537)
   phosphate (s_1322) <=> phosphate (s_2966)  (cytoplasm)

31. CTP transport, cytoplasm-ER membrane (r_3538)
   CTP (s_0539) <=> CTP (s_3083)  (cytoplasm)

32. CDP transport, cytoplasm-ER membrane (r_3539)
   CDP (s_0467) <=> CDP (s_3215)  (cytoplasm)

33. CMP transport, cytoplasm-ER membrane (r_3540)
   CMP (s_0526) <=> CMP (s_3108)  (cytoplasm)

34. CDP-ethanolamine transport, cytoplasm-ER membrane (r_3541)
   CDP-ethanolamine (s_0474) <=> CDP-ethanolamine (s_3216)  (cytoplasm)

35. CDP-choline transport, cytoplasm-ER membrane (r_3542)
   CDP-choline (s_0469) <=> CDP-choline (s_3217)  (cytoplasm)

36. ATP transport, cytoplasm-ER membrane (r_3543)
   ATP (s_0434) <=> ATP (s_2831)  (cytoplasm)

37. AMP transport, cytoplasm-ER membrane (r_3544)
   AMP (s_0423) <=> AMP (s_2833)  (cytoplasm)

38. L-serine transport, cytoplasm-ER membrane (r_3545)
   L-serine (s_1039) <=> L-serine (s_3107)  (cytoplasm)
   Genes: GAP1

39. myo-inositol transport, cytoplasm-ER membrane (r_3546)
   myo-inositol (s_1153) <=> myo-inositol (s_3117)  (cytoplasm)

40. S-adenosyl-L-methionine transport, cytoplasm-ER membrane (r_3547)
   S-adenosyl-L-methionine (s_1416) <=> S-adenosyl-L-methionine (s_3182)  (cytoplasm)

41. S-adenosyl-L-homocysteine transport, cytoplasm-ER membrane (r_3548)
   S-adenosyl-L-homocysteine (s_1413) <=> S-adenosyl-L-homocysteine (s_3183)  (cytoplasm)

42. episterol transport, cytoplasm-ER membrane (r_3549)
   episterol (s_0657) <=> episterol (s_3432)  (cytoplasm)

43. fecosterol transport, cytoplasm-ER membrane (r_3550)
   fecosterol (s_0700) <=> fecosterol (s_3435)  (cytoplasm)

44. lanosterol transport, cytoplasm-ER membrane (r_3551)
   lanosterol (s_1059) <=> lanosterol (s_3438)  (cytoplasm)

45. ergosterol transport, cytoplasm-ER membrane (r_3552)
   ergosterol (s_0666) <=> ergosterol (s_3441)  (cytoplasm)

46. zymosterol transport, cytoplasm-ER membrane (r_3553)
   zymosterol (s_1569) <=> zymosterol (s_3444)  (cytoplasm)

47. diglyceride (1-16:0, 2-16:1) transport, cytoplasm-ER membrane (r_3554)
   diglyceride (1-16:0, 2-16:1) (s_3497) <=> diglyceride (1-16:0, 2-16:1) (s_2967)  (cytoplasm)

48. diglyceride (1-16:1, 2-16:1) transport, cytoplasm-ER membrane (r_3555)
   diglyceride (1-16:1, 2-16:1) (s_3500) <=> diglyceride (1-16:1, 2-16:1) (s_2969)  (cytoplasm)

49. diglyceride (1-18:0, 2-16:1) transport, cytoplasm-ER membrane (r_3556)
   diglyceride (1-18:0, 2-16:1) (s_3502) <=> diglyceride (1-18:0, 2-16:1) (s_2971)  (cytoplasm)

50. diglyceride (1-18:1, 2-16:1) transport, cytoplasm-ER membrane (r_3557)
   diglyceride (1-18:1, 2-16:1) (s_3504) <=> diglyceride (1-18:1, 2-16:1) (s_2973)  (cytoplasm)

51. diglyceride (1-16:0, 2-18:1) transport, cytoplasm-ER membrane (r_3558)
   diglyceride (1-16:0, 2-18:1) (s_3506) <=> diglyceride (1-16:0, 2-18:1) (s_2968)  (cytoplasm)

52. diglyceride (1-16:1, 2-18:1) transport, cytoplasm-ER membrane (r_3559)
   diglyceride (1-16:1, 2-18:1) (s_3508) <=> diglyceride (1-16:1, 2-18:1) (s_2970)  (cytoplasm)

53. diglyceride (1-18:0, 2-18:1) transport, cytoplasm-ER membrane (r_3560)
   diglyceride (1-18:0, 2-18:1) (s_3510) <=> diglyceride (1-18:0, 2-18:1) (s_2972)  (cytoplasm)

54. diglyceride (1-18:1, 2-18:1) transport, cytoplasm-ER membrane (r_3561)
   diglyceride (1-18:1, 2-18:1) (s_3512) <=> diglyceride (1-18:1, 2-18:1) (s_2974)  (cytoplasm)

55. 1-phosphatidyl-1D-myo-inositol (1-16:0, 2-16:1) transport, cytoplasm-ER membrane (r_3562)
   1-phosphatidyl-1D-myo-inositol (1-16:0, 2-16:1) (s_3545) <=> 1-phosphatidyl-1D-myo-inositol (1-16:0, 2-16:1) (s_3118)  (cytoplasm)

56. 1-phosphatidyl-1D-myo-inositol (1-16:1, 2-16:1) transport, cytoplasm-ER membrane (r_3563)
   1-phosphatidyl-1D-myo-inositol (1-16:1, 2-16:1) (s_3547) <=> 1-phosphatidyl-1D-myo-inositol (1-16:1, 2-16:1) (s_3119)  (cytoplasm)

57. 1-phosphatidyl-1D-myo-inositol (1-18:0, 2-16:1) transport, cytoplasm-ER membrane (r_3564)
   1-phosphatidyl-1D-myo-inositol (1-18:0, 2-16:1) (s_3549) <=> 1-phosphatidyl-1D-myo-inositol (1-18:0, 2-16:1) (s_3120)  (cytoplasm)

58. 1-phosphatidyl-1D-myo-inositol (1-18:1, 2-16:1) transport, cytoplasm-ER membrane (r_3565)
   1-phosphatidyl-1D-myo-inositol (1-18:1, 2-16:1) (s_3551) <=> 1-phosphatidyl-1D-myo-inositol (1-18:1, 2-16:1) (s_3121)  (cytoplasm)

59. 1-phosphatidyl-1D-myo-inositol (1-16:0, 2-18:1) transport, cytoplasm-ER membrane (r_3566)
   1-phosphatidyl-1D-myo-inositol (1-16:0, 2-18:1) (s_3553) <=> 1-phosphatidyl-1D-myo-inositol (1-16:0, 2-18:1) (s_3122)  (cytoplasm)

60. 1-phosphatidyl-1D-myo-inositol (1-16:1, 2-18:1) transport, cytoplasm-ER membrane (r_3567)
   1-phosphatidyl-1D-myo-inositol (1-16:1, 2-18:1) (s_3555) <=> 1-phosphatidyl-1D-myo-inositol (1-16:1, 2-18:1) (s_3123)  (cytoplasm)

61. 1-phosphatidyl-1D-myo-inositol (1-18:0, 2-18:1) transport, cytoplasm-ER membrane (r_3568)
   1-phosphatidyl-1D-myo-inositol (1-18:0, 2-18:1) (s_3557) <=> 1-phosphatidyl-1D-myo-inositol (1-18:0, 2-18:1) (s_3124)  (cytoplasm)

62. 1-phosphatidyl-1D-myo-inositol (1-18:1, 2-18:1) transport, cytoplasm-ER membrane (r_3569)
   1-phosphatidyl-1D-myo-inositol (1-18:1, 2-18:1) (s_3559) <=> 1-phosphatidyl-1D-myo-inositol (1-18:1, 2-18:1) (s_3125)  (cytoplasm)

63. sn-glycero-3-phosphocholine transport, ER membrane-cytoplasm (r_3570)
   sn-glycero-3-phosphocholine (s_3447) <=> sn-glycero-3-phosphocholine (s_1433)  (cytoplasm)

64. ergosterol ester transport, ER membrane-cytoplasm (r_3973)
   ergosterol ester backbone (s_3709) <=> ergosterol ester backbone (s_0672)  (cytoplasm)
   Note: pseudo-reaction part of the SLIMEr formalism (PR #112); units in mg/gDWh

65. phosphatidyl-L-serine transport, ER membrane-cytoplasm (r_3987)
   phosphatidyl-L-serine backbone (s_3710) <=> phosphatidyl-L-serine backbone (s_1337)  (cytoplasm)
   Note: pseudo-reaction part of the SLIMEr formalism (PR #112); units in mg/gDWh

66. phosphatidylcholine transport, ER membrane-cytoplasm (r_3996)
   phosphatidylcholine backbone (s_3711) <=> phosphatidylcholine backbone (s_1346)  (cytoplasm)
   Note: pseudo-reaction part of the SLIMEr formalism (PR #112); units in mg/gDWh

67. phosphatidylethanolamine transport, ER membrane-cytoplasm (r_4005)
   phosphatidylethanolamine backbone (s_3712) <=> phosphatidylethanolamine backbone (s_1351)  (cytoplasm)
   Note: pseudo-reaction part of the SLIMEr formalism (PR #112); units in mg/gDWh

68. triglyceride transport, ER membrane-cytoplasm (r_4038)
   triglyceride backbone (s_3713) <=> triglyceride backbone (s_1524)  (cytoplasm)
   Note: pseudo-reaction part of the SLIMEr formalism (PR #112); units in mg/gDWh

69. phosphatidate transport (r_4057)
   phosphatidate backbone (s_3730) => phosphatidate backbone (s_3731)  (cytoplasm)
   Note: pseudo-reaction part of the SLIMEr formalism (PR #112); units in mg/gDWh

70. diglyceride transport (r_4058)
   diglyceride backbone (s_3732) => diglyceride backbone (s_3733)  (cytoplasm)
   Note: pseudo-reaction part of the SLIMEr formalism (PR #112); units in mg/gDWh

71. sn-2-acyl-1-lysophosphatidylinositol transport (r_4059)
   sn-2-acyl-1-lysophosphatidylinositol backbone (s_3734) => sn-2-acyl-1-lysophosphatidylinositol backbone (s_3735)  (cytoplasm)
   Note: pseudo-reaction part of the SLIMEr formalism (PR #112); units in mg/gDWh

72. ATP transport (r_4624)
   ATP (s_0434) + ADP (s_3987) <=> ADP (s_0394) + ATP (s_2831)  (cytoplasm)

Genes: AQY2, AQY1, GAP1